One subsystem of Path2Models BMID000000142121, a genome-scale metabolic model of Bacillus subtilis XF-1: 17 reactions and 14 genes.
The model assigns no subsystems; reactions are grouped by the KEGG pathway of their KEGG reaction, so a group may be only a fragment of its pathway. Arrows are two-way because the pipeline did not curate directions.

1. Acetyl-CoA:acetyl-CoA C-acetyltransferase, EC 2.3.1.16, 2.3.1.9
   CoA + acetoacetyl-CoA(4-) <=> 2 acetyl-CoA(4-)  (intracellular)
   Genes: C663_1059 or C663_2298

2. 1-Deoxy-D-xylulose-5-phosphate pyruvate-lyase (carboxylating), EC 2.2.1.7
   H(+) + pyruvate + D-glyceraldehyde 3-phosphate <=> CO(2) + 1-deoxy-D-xylulose 5-phosphate(2-)  (intracellular)
   Genes: C663_2309

3. 1-Deoxy-D-xylulose-5-phosphate isomeroreductase, EC 1.1.1.267
   H(+) + NADPH + 1-deoxy-D-xylulose 5-phosphate(2-) <=> 2-C-methyl-D-erythritol 4-phosphate(2-) + NADP(+)  (intracellular)
   Genes: C663_1701

4. CTP: 2-C-Methyl-D-erythritol 4-phosphate cytidylyltransferase, EC 2.7.7.60
   H(+) + diphosphate(3-) + 4-CDP-2-C-methyl-D-erythritol(2-) <=> H(+) + 2-C-methyl-D-erythritol 4-phosphate(2-) + CTP(3-)  (intracellular)
   Genes: C663_0092 or C663_3468

5. dimethyallyl diphosphate:NADP+ oxidoreductase, EC 1.17.1.2
   Dimethylallyl diphosphate + H2O + NADP(+) <=> H(+) + NADPH + 1-hydroxy-2-methyl-2-(E)-butenyl 4-diphosphate  (intracellular)
   Genes: C663_2398

6. (E)-4-hydroxy-3-methylbut-2-en-1-yl-diphosphate:oxidized ferredoxin oxidoreductase (hydrating), EC 1.17.7.1
   H(+) + 2-C-methyl-D-erythritol 2,4-cyclic diphosphate(2-) + 2 reduced ferredoxin <=> 2 oxidized ferredoxin + H2O + 1-hydroxy-2-methyl-2-(E)-butenyl 4-diphosphate  (intracellular)
   Genes: C663_2389

7. R08210, EC 1.17.1.2
   Dimethylallyl diphosphate + H2O + NAD(+) <=> H(+) + NADH(2-) + 1-hydroxy-2-methyl-2-(E)-butenyl 4-diphosphate  (intracellular)
   Genes: C663_2398

8. isopentenyl-diphosphate:NAD(P)+ oxidoreductase, EC 1.17.1.2
   H2O + NADP(+) + Isopentenyl diphosphate <=> H(+) + NADPH + 1-hydroxy-2-methyl-2-(E)-butenyl 4-diphosphate  (intracellular)
   Genes: C663_2398

9. isopentenyl-diphosphate:NAD+ oxidoreductase, EC 1.17.1.2
   H2O + NAD(+) + Isopentenyl diphosphate <=> H(+) + NADH(2-) + 1-hydroxy-2-methyl-2-(E)-butenyl 4-diphosphate  (intracellular)
   Genes: C663_2398

10. ATP:4-(Cytidine 5'-diphospho)-2-C-methyl-D-erythritol 2-phosphotransferase, EC 2.7.1.148
   H(+) + 4-CDP-2-C-methyl-D-erythritol 2-phosphate + ADP <=> 4-CDP-2-C-methyl-D-erythritol(2-) + ATP  (intracellular)
   Genes: C663_0047

11. 2-Phospho-4-(cytidine 5'-diphospho)-2-C-methyl-D-erythritol CMP-lyase (cyclizing), EC 4.6.1.12
   4-CDP-2-C-methyl-D-erythritol 2-phosphate <=> 2-C-methyl-D-erythritol 2,4-cyclic diphosphate(2-) + CMP  (intracellular)
   Genes: C663_0093

12. Isopentenyl-diphosphate delta3-delta2-isomerase, EC 5.3.3.2
   Dimethylallyl diphosphate <=> Isopentenyl diphosphate  (intracellular)
   Genes: C663_2162

13. GPPSYN-RXN, EC 2.5.1.1, 2.5.1.10, 2.5.1.29
   Dimethylallyl diphosphate + Isopentenyl diphosphate <=> Geranyl diphosphate + diphosphate(3-)  (intracellular)
   Genes: C663_2310

14. Geranyl-diphosphate:isopentenyl-diphosphate geranyltrans-transferase, EC 2.5.1.1, 2.5.1.10, 2.5.1.29
   Geranyl diphosphate + Isopentenyl diphosphate <=> diphosphate(3-) + Farnesyl diphosphate  (intracellular)
   Genes: C663_2310

15. (2E,6E)-farnesyl-diphosphate:isopentenyl-diphosphate cistransferase (adding 8 isopentenyl units), EC 2.5.1.31
   Farnesyl diphosphate + 8 Isopentenyl diphosphate <=> 8 diphosphate(3-) + Undecaprenyl diphosphate  (intracellular)
   Genes: C663_1699

16. trans,trans-Farnesyl-diphosphate:isopentenyl-diphosphate farnesyltranstransferase, EC 2.5.1.29
   Farnesyl diphosphate + Isopentenyl diphosphate <=> diphosphate(3-) + Geranylgeranyl diphosphate  (intracellular)
   Genes: C663_2310

17. (2E,6E)-farnesyl-diphosphate:isopentenyl-diphosphate farnesyltranstransferase (adding 4 isopentenyl units), EC 2.5.1.30
   Farnesyl diphosphate + 4 Isopentenyl diphosphate <=> 4 diphosphate(3-) + all-trans-Heptaprenyl diphosphate  (intracellular)
   Genes: C663_2149

Genes: C663_1059, C663_2298, C663_2309, C663_1701, C663_0092, C663_3468, C663_0047, C663_0093, C663_2389, C663_2398, C663_2162, C663_2310, C663_1699, C663_2149

Subsystem: Terpenoid backbone biosynthesis